AGORA2 Escherichia coli MS 145 7: Inositol phosphate metabolism
Organism: Escherichia coli MS 145 7
9 reactions and 9 genes.

- H2O + 1-phosphatidyl-1D-myo-inositol 3,4-bisphosphate(5-) → 1-phosphatidyl-1D-myo-inositol 3-phosphate(3-) + phosphate in the cytosol. 1-Phosphatidyl-1D-Myo-Inositol-3, 4-Bisphosphate 4-Phosphohydrolase (EC 3.1.3.66), encoded by HMPREF9348_RS01680. Rhea 17196; KEGG R07299.
- ATP + 1D-myo-inositol 1,4,5-trisphosphate(6-) → ADP + H+ + 1D-myo-inositol 1,3,4,5-tetrakisphosphate(8-) in the cytosol. Inositol-1, 4, 5-Trisphosphate 3-Kinase, encoded by WP_000570525.1 or HMPREF9348_RS14270. MetaNetX MNXR101564.
- H2O + 1D-myo-inositol 1-phosphate(2-) → myo-inositol + phosphate in the cytosol. Myo-Inositol 1-Phosphatase (EC 3.1.3.25), encoded by HMPREF9348_RS17375. Rhea 27673; KEGG R01185; MetaNetX MNXR101570.
- H2O + 1D-myo-Inositol 3,4-bisphosphate → 1D-myo-inositol 3-phosphate(2-) + phosphate in the cytosol. Inositol-3, 4-Bisphosphate 4-Phosphatase (EC 3.1.3.66), encoded by HMPREF9348_RS01680. MetaNetX MNXR100776.
- H2O + 1D-myo-inositol 3-phosphate(2-) → myo-inositol + phosphate in the cytosol. Myo-Inositol 3-Phosphatase (EC 3.1.3.25), encoded by HMPREF9348_RS17375. Rhea 30742; KEGG R01187; MetaNetX MNXR101574.
- H2O + 1D-myo-inositol 4-phosphate(2-) → myo-inositol + phosphate in the cytosol. Myo-Inositol 4-Phosphatase (EC 3.1.3.25), encoded by HMPREF9348_RS17375. Rhea 30738; KEGG R01186; MetaNetX MNXR101579.
- H2O + myo-inositol hexakisphosphate(12-) ⇌ myo-inositol 1,3,4,5,6-pentakisphosphate(10-) + phosphate in the cytosol. myo-Inositol-hexakisphosphate 6-phosphohydrolase, encoded by HMPREF9348_RS11820 or WP_001132955.1.
- H2O + 1-phosphatidyl-1D-myo-inositol 3,4,5-trisphosphate(7-) ⇌ phosphatidylinositol 4,5-bisphosphate + phosphate in the cytosol. Phosphatidylinositol-3,4,5-trisphosphate 3-phosphohydrolase, encoded by WP_000491497.1.
- ATP + 1-phosphatidyl-1D-myo-inositol 4-phosphate(3-) ⇌ ADP + H+ + phosphatidylinositol 4,5-bisphosphate in the cytosol. ATP:1-phosphatidyl-1D-myo-inositol-4-phosphate 5-phosphotransferase, encoded by WP_000818618.1 or WP_000193393.1.

Genes: HMPREF9348_RS01680, WP_000570525.1, HMPREF9348_RS14270, HMPREF9348_RS17375, HMPREF9348_RS11820, WP_001132955.1, WP_000491497.1, WP_000818618.1, WP_000193393.1